BovataMiyake (maureencarey/paradigm): Fatty Acid Metabolism
Organism: an organism or community that the file does not name
10 reactions and 3 genes.
The model file names no subsystems; reactions are grouped by the subsystem or pathway that their identifiers have in BiGG, VMH, KEGG or MetaCyc, so a group may be only a fragment of its pathway.

reaction | equation | compartment | EC | gene rule | PMID
Fatty acid synthase  n C80   lumped reaction | Acetyl-CoA + 8 H+ + 3 Malonyl CoA C24H33N7O19P3S + 6 Nicotinamide adenine dinucleotide phosphate - reduced → 3 CO2 + 4 Coenzyme A + 2 H2O + 6 Nicotinamide adenine dinucleotide phosphate + Octanoate (n-C8:0) | cytosol | 2.3.1.85 | BOVATA_035600-t37_1-p1 | -
Fatty acid synthase  n C100 | 3 H+ + Malonyl CoA C24H33N7O19P3S + 2 Nicotinamide adenine dinucleotide phosphate - reduced + Octanoate (n-C8:0) → CO2 + Coenzyme A + Decanoate (n-C10:0) + H2O + 2 Nicotinamide adenine dinucleotide phosphate | cytosol | 2.3.1.85 | BOVATA_035600-t37_1-p1 | -
Fatty acid synthase  n C120 | Decanoate (n-C10:0) + 3 H+ + Malonyl CoA C24H33N7O19P3S + 2 Nicotinamide adenine dinucleotide phosphate - reduced → CO2 + Coenzyme A + Dodecanoate (n-C12:0) + H2O + 2 Nicotinamide adenine dinucleotide phosphate | cytosol | 2.3.1.85 | BOVATA_035600-t37_1-p1 | -
Fatty acid synthase  n C140 | Dodecanoate (n-C12:0) + 3 H+ + Malonyl CoA C24H33N7O19P3S + 2 Nicotinamide adenine dinucleotide phosphate - reduced → CO2 + Coenzyme A + H2O + 2 Nicotinamide adenine dinucleotide phosphate + Tetradecanoate (n-C14:0) | cytosol | 2.3.1.85 | BOVATA_035600-t37_1-p1 | -
Fatty acid synthase  n C160 | 3 H+ + Malonyl CoA C24H33N7O19P3S + 2 Nicotinamide adenine dinucleotide phosphate - reduced + Tetradecanoate (n-C14:0) → CO2 + Coenzyme A + H2O + Hexadecanoate (n-C16:0) + 2 Nicotinamide adenine dinucleotide phosphate | cytosol | 2.3.1.85 | BOVATA_035600-t37_1-p1 | -
Fatty acid synthase  n C180 | 3 H+ + Hexadecanoate (n-C16:0) + Malonyl CoA C24H33N7O19P3S + 2 Nicotinamide adenine dinucleotide phosphate - reduced → CO2 + Coenzyme A + H2O + 2 Nicotinamide adenine dinucleotide phosphate + Octadecanoate (n-C18:0) | cytosol | 2.3.1.85 | BOVATA_035600-t37_1-p1 | -
Long-Chain-Fatty-Acid Coenzyme A Ligase | ATP + Coenzyme A + Dodecanoate (n-C12:0) → AMP + Dodecanoyl-CoA (n-C12:0CoA) + Diphosphate | cytosol | - | - | -
Coniferonic acid:CoA ligase (AMP-forming) | ATP + Coniferonic acid (18:4(5Z,9Z,12Z,15Z)) + Coenzyme A → AMP + Coniferonyl-coa + H+ + Diphosphate | cytosol | - | BOVATA_009340-t37_1-p1 or BOVATA_036180-t37_1-p1 | -
Fatty acid  CoA ligase  tetradecenoate | ATP + Coenzyme A + Tetradecenoate (n-C14:1) → AMP + Diphosphate + Tetradecenoyl-CoA (n-C14:1CoA) | cytosol | 6.2.1.3 | BOVATA_009340-t37_1-p1 | -
Pinolenic acid:CoA ligase (AMP-forming) | ATP + Coenzyme A + Pinolenic acid (18:3(5Z,9Z,12Z)) → AMP + Pinolenyl-coa + Diphosphate | cytosol | - | BOVATA_009340-t37_1-p1 or BOVATA_036180-t37_1-p1 | -